One subsystem of 1292.160 (emmamglass/PATHGENN), a genome-scale metabolic model of Staphylococcus warneri: 3 reactions and 2 genes.
The model file names no subsystems; reactions are grouped by the subsystem or pathway that their identifiers have in BiGG, VMH, KEGG or MetaCyc, so a group may be only a fragment of its pathway.
The model names genes by KEGG entries, such as swa:A284_05030. These are probably homologs, not this organism's own genes.

1. D-Lysine:2-oxocarboxylate aminotransferase, EC 2.6.1.21
   D-Lysine + 2-Oxo acid ⇌ 2-Oxo-6-aminocaproate + D-Amino acid  (cytosol)
   Genes: swa:A284_05030

2. 2,5-Diaminohexanoate:NAD+ oxidoreductase (deaminating), EC 1.4.1.12
   2,5-Diaminohexanoate + H2O + NAD ⇌ 2-Amino-5-oxohexanoate + NADH + NH3 + H+  (cytosol)
   Genes: mdu:MDUV_00200

3. 2,5-Diaminohexanoate:NADP+ oxidoreductase (deaminating), EC 1.4.1.12
   H2O + NADP + 2,5-Diaminohexanoate ⇌ NADPH + NH3 + H+ + 2-Amino-5-oxohexanoate  (cytosol)
   Genes: mdu:MDUV_00200

Subsystem: Lysine degradation